inulin degradation in an organism or community that the file does not name
Subsystem of filtered-Reactions.tbl (DriesClose/Validation-PaRMMoSaHN), a genome-scale metabolic model of an organism or community that the file does not name. It holds 6 reactions and 3 genes.

reaction | equation | compartment | EC | gene rule | PMID
Raffinose fructohydrolase | H2O + Melitose => D-Fructose + Melibiose | cytosol | 3.2.1.26 | EGBHEG_06260 or EGBHEG_12535 or EGBHEG_12955 | -
Stachyose fructohydrolase | H2O + Stachyose => D-Fructose + Manninotriose | cytosol | 3.2.1.26 | EGBHEG_06260 or EGBHEG_12535 or EGBHEG_12955 | -
Sucrose 6-phosphate fructohydrolase | H2O + 6-Phosphosucrose => D-glucose-6-phosphate + D-Fructose | cytosol | 3.2.1.26 | EGBHEG_06260 or EGBHEG_12535 or EGBHEG_12955 | -
sucrose alpha-glucohydrolase | H2O + Sucrose => ALPHA-D-GLUCOSE + FRUCTOSE | cytosol | 3.2.1.26, 3.2.1.48 | EGBHEG_06260 or EGBHEG_12535 or EGBHEG_12955 | -
R06102 | H2O + 6-Phosphosucrose => FRUCTOSE + 6-O-phosphonato-alpha-D-glucopyranose | cytosol | 3.2.1.26 | EGBHEG_06260 or EGBHEG_12535 or EGBHEG_12955 | -
sucrose alpha-glucohydrolase | H2O + Sucrose => D-Fructose + ALPHA-D-GLUCOSE | cytosol | 3.2.1.26 | EGBHEG_06260 or EGBHEG_12535 or EGBHEG_12955 | -